382_genome (pavan-kumar-s/community_modelling): genome-scale metabolic model of an organism or community that the file does not name
File HDC_382_genome.xml in the GitHub repository pavan-kumar-s/community_modelling.
gapseq version: 1.2 098aee6a; Sequence DB md5sum: bf8ba98 (2022-12-19, Bacteria)

The model has 3004 reactions, 2357 metabolites and 1270 genes. Metabolites by compartment: cytosol 2121, extracellular space 210, periplasm 26.

Subsystems (reactions, genes):
- Reactions with no subsystem: 374, 277
- Exchange and demand reactions: 212, 0
- oleate beta-oxidation: 113, 11
- anandamide biosynthesis I: 107, 6
- palmitate biosynthesis II (type II fatty acid synthase): 96, 13
- stearate biosynthesis II (bacteria and plants): 96, 13
- fatty acid salvage: 93, 7
- phosphatidylcholine acyl editing: 82, 2
- anandamide biosynthesis II: 78, 5
- phytol degradation: 73, 24
- phospholipid remodeling (phosphatidylethanolamine, yeast): 73, 3
- anteiso-branched-chain fatty acid biosynthesis: 71, 17
- odd iso-branched-chain fatty acid biosynthesis: 71, 17
- even iso-branched-chain fatty acid biosynthesis: 71, 17
- mycolate biosynthesis: 70, 15
- fatty acid beta-oxidation I: 67, 6
- 2-methyl-branched fatty acid beta-oxidation: 67, 8
- type I lipoteichoic acid biosynthesis (S. aureus): 63, 6
- palmitoleate biosynthesis I (from (5Z)-dodec-5-enoate): 63, 13
- platensimycin biosynthesis: 62, 9
- fatty acid elongation -- saturated: 62, 11
- tetradecanoate biosynthesis (mitochondria): 62, 13
- valproate beta-oxidation: 61, 7
- serotonin degradation: 60, 24
- fatty acid beta-oxidation II (peroxisome): 60, 6
- fatty acid beta-oxidation VI (peroxisome): 60, 6
- (8E,10E)-dodeca-8,10-dienol biosynthesis: 59, 7
- streptorubin B biosynthesis: 59, 12
- 8-amino-7-oxononanoate biosynthesis I: 58, 14
- octane oxidation: 57, 17
- sphingosine and sphingosine-1-phosphate metabolism: 57, 21
- fatty acid alpha-oxidation II: 57, 16
- ceramide degradation by alpha-oxidation: 57, 16
- (5Z)-dodecenoate biosynthesis I: 57, 11
- gondoate biosynthesis (anaerobic): 57, 11
- oleate biosynthesis IV (anaerobic): 57, 11
- (5Z)-dodecenoate biosynthesis II: 57, 11
- ceramide and sphingolipid recycling and degradation (yeast): 56, 16
- octanoyl-[acyl-carrier protein] biosynthesis (mitochondria, yeast): 56, 11
- mixed acid fermentation: 55, 36
- diacylglycerol and triacylglycerol biosynthesis: 55, 5
- heterolactic fermentation: 53, 31
- stigma estolide biosynthesis: 53, 4
- palmitoyl ethanolamide biosynthesis: 53, 4
- MUC-GLYCAN DEG: 52, 4
- cis-vaccenate biosynthesis: 52, 13
- CDP-diacylglycerol biosynthesis II: 51, 5
- CDP-diacylglycerol biosynthesis I: 51, 5
- pyrimidine deoxyribonucleotides de novo biosynthesis I: 50, 70
- phospholipases: 49, 1
- pyrimidine deoxyribonucleotides de novo biosynthesis III: 48, 69
- suberin monomers biosynthesis: 48, 3
- L-isoleucine degradation I: 47, 10
- cutin biosynthesis: 47, 2
- stearate biosynthesis I (animals and fungi): 47, 2
- sporopollenin precursors biosynthesis: 47, 2
- L-tryptophan degradation V (side chain pathway): 46, 21
- Entner-Doudoroff pathway III (semi-phosphorylative): 45, 25
- pyrimidine deoxyribonucleotides biosynthesis from CTP: 44, 67
- propanoate fermentation to 2-methylbutanoate: 44, 8
- glycolysis I (from glucose 6-phosphate): 43, 17
- ethanol degradation II: 43, 25
- glycolysis III (from glucose): 42, 16
- phenylacetate degradation I (aerobic): 42, 6
- benzoyl-CoA degradation I (aerobic): 42, 6
- stearate biosynthesis III (fungi): 42, 14
- phospholipid remodeling (phosphatidate, yeast): 42, 2
- cholesterol degradation to androstenedione I (cholesterol oxidase): 41, 7
- cholesterol degradation to androstenedione II (cholesterol dehydrogenase): 41, 7
- docosahexaenoate biosynthesis III (6-desaturase, mammals): 41, 6
- (4Z,7Z,10Z,13Z,16Z)-docosapentaenoate biosynthesis (6-desaturase): 41, 6
- methyl ketone biosynthesis (engineered): 41, 2
- noradrenaline and adrenaline degradation: 40, 23
- palmitate biosynthesis I (type I fatty acid synthase): 40, 15
- glycolysis II (from fructose 6-phosphate): 39, 16
- stachyose degradation: 39, 6
- 4-hydroxybenzoate biosynthesis III (plants): 39, 7
- oleate biosynthesis I (plants): 39, 3
- UTP and CTP dephosphorylation I: 38, 61
- BIFIDOSHUNT2: 38, 22
- androstenedione degradation: 38, 6
- androstenedione degradation II (anaerobic): 38, 6
- pyrimidine deoxyribonucleotides de novo biosynthesis II: 37, 10
- Bifidobacterium shunt: 37, 22
- glycolysis IV (plant cytosol): 37, 15
- pyrimidine deoxyribonucleotides de novo biosynthesis IV: 36, 66
- plasmalogen biosynthesis I (aerobic): 36, 2
- pyruvate fermentation to isobutanol (engineered): 35, 18
- 1,3-propanediol biosynthesis (engineered): 35, 11
- fatty acid biosynthesis initiation (type I): 35, 16
- phosphatidate biosynthesis (yeast): 35, 4
- Spodoptera littoralis pheromone biosynthesis: 35, 6
- long chain fatty acid ester synthesis (engineered): 34, 8
- CDP-diacylglycerol biosynthesis III: 34, 3
- 6-gingerol analog biosynthesis (engineered): 34, 2
- oleate biosynthesis III (cyanobacteria): 34, 3
- mitochondrial NADPH production (yeast): 33, 38
- L-glutamate degradation V (via hydroxyglutarate): 33, 15
- 3-hydroxypropanoate/4-hydroxybutanate cycle: 33, 18
- formaldehyde assimilation II (assimilatory RuMP Cycle): 33, 10
- L-valine degradation I: 33, 12
- long-chain fatty acid activation: 33, 1
- capsaicin biosynthesis: 33, 1
- wax esters biosynthesis II: 33, 1
- gamma-linolenate biosynthesis II (animals): 33, 1
- linoleate biosynthesis II (animals): 33, 1
- alkane biosynthesis II: 33, 1
- icosapentaenoate biosynthesis II (6-desaturase, mammals): 33, 1
- icosapentaenoate biosynthesis III (8-desaturase, mammals): 33, 1
- cardiolipin biosynthesis III: 33, 2
- cardiolipin biosynthesis II: 33, 2
- cardiolipin biosynthesis I: 33, 2
- adenosine nucleotides degradation I: 32, 11
- phosphatidylethanolamine biosynthesis I: 32, 2
- pyruvate fermentation to butanol I: 31, 17
- glutathione-mediated detoxification I: 31, 6
- glutathione-mediated detoxification II: 31, 6
- ethanol degradation IV: 30, 18
- tunicamycin biosynthesis: 30, 6
- inosine 5'-phosphate degradation: 30, 10
- guanosine nucleotides degradation II: 30, 11
- guanosine nucleotides degradation I: 30, 10
- adenosine nucleotides degradation II: 30, 10
- melibiose degradation: 30, 1
- pyridine nucleotide cycling (plants): 29, 13
- guanosine nucleotides degradation III: 29, 10
- TCA cycle I (prokaryotic): 29, 21
- 4-oxopentanoate degradation: 29, 7
- unsaturated, even numbered fatty acid beta-oxidation: 29, 2
- putrescine degradation III: 28, 16
- L-arabinose degradation II: 28, 10
- pentachlorophenol degradation: 28, 8
- L-tryptophan degradation X (mammalian, via tryptamine): 27, 19
- TCA cycle IV (2-oxoglutarate decarboxylase): 27, 23
- partial TCA cycle (obligate autotrophs): 27, 17
- reductive TCA cycle I: 26, 20
- ethanol degradation III: 26, 17
- pyruvate fermentation to butanol II (engineered): 26, 12
- methylaspartate cycle: 26, 21
- TCA cycle VII (acetate-producers): 26, 16
- formaldehyde assimilation III (dihydroxyacetone cycle): 26, 19
- D-galactose degradation IV: 26, 8
- phospholipid remodeling (phosphatidylcholine, yeast): 26, 2
- Rubisco shunt: 25, 13
- pyruvate fermentation to butanoate: 25, 10
- glutaryl-CoA degradation: 25, 10
- pyruvate fermentation to hexanol (engineered): 25, 10
- TCA cycle V (2-oxoglutarate synthase): 25, 20
- TCA cycle VI (Helicobacter): 25, 15
- petroselinate biosynthesis: 25, 10
- aspirin triggered resolvin E biosynthesis: 25, 1
- aspirin triggered resolvin D biosynthesis: 25, 1
- resolvin D biosynthesis: 25, 1
- plasmalogen degradation: 25, 1
- peptidoglycan recycling I: 24, 10
- glycogen degradation I: 24, 9
- aromatic biogenic amine degradation (bacteria): 24, 15
- limonene degradation IV (anaerobic): 24, 16
- 4-hydroxy-2-nonenal detoxification: 24, 2
- indole glucosinolate activation (intact plant cell): 24, 2
- 3-methylbutanol biosynthesis (engineered): 24, 12
- Calvin-Benson-Bassham cycle: 24, 13
- 10-cis-heptadecenoyl-CoA degradation (yeast): 24, 6
- 10-trans-heptadecenoyl-CoA degradation (reductase-dependent, yeast): 24, 6
- 9-cis, 11-trans-octadecadienoyl-CoA degradation (isomerase-dependent, yeast): 24, 6
- L-isoleucine biosynthesis I (from threonine): 23, 15
- gluconeogenesis I: 23, 18
- fatty acid alpha-oxidation I (plants): 23, 15
- alkane oxidation: 23, 15
- histamine degradation: 23, 15
- dopamine degradation: 23, 15
- hypotaurine degradation: 23, 15
- glucose and glucose-1-phosphate degradation: 23, 6
- TCA cycle III (animals): 23, 20
- camalexin biosynthesis: 23, 1
- gliotoxin biosynthesis: 23, 1
- NAD(P)/NADPH interconversion: 22, 26
- L-glutamine biosynthesis III: 22, 10
- ethanolamine utilization: 22, 17
- pyrimidine ribonucleosides salvage I: 22, 2
- (S)-propane-1,2-diol degradation: 22, 17
- sitosterol degradation to androstenedione: 22, 5
- bacterial bioluminescence: 22, 5
- L-isoleucine biosynthesis III: 21, 11
- L-valine biosynthesis: 21, 11
- butanol and isobutanol biosynthesis (engineered): 21, 16
- adenosine deoxyribonucleotides de novo biosynthesis II: 21, 6
- guanosine deoxyribonucleotides de novo biosynthesis II: 21, 6
- glycolysis V (Pyrococcus): 21, 9
- pyruvate fermentation to ethanol I: 21, 13
- acetylene degradation: 21, 15
- (R)- and (S)-3-hydroxybutanoate biosynthesis (engineered): 21, 7
- 2-methylpropene degradation: 21, 7
- methyl tert-butyl ether degradation: 21, 7
- glycogen degradation II: 21, 8
- FOLATE-SYN-GS1: 21, 15
- jasmonic acid biosynthesis: 21, 7
- aerobic respiration I (cytochrome c): 20, 28
- adenine and adenosine salvage III: 20, 7
- pyruvate fermentation to ethanol III: 20, 12
- sucrose biosynthesis II: 20, 11
- L-tyrosine degradation III: 20, 10
- L-phenylalanine degradation III: 20, 10
- L-valine degradation II: 20, 9
- L-leucine degradation III: 20, 9
- L-isoleucine degradation II: 20, 9
- L-methionine biosynthesis I: 20, 7
- homocysteine and cysteine interconversion: 20, 4
- saponin biosynthesis II: 20, 1
- heme degradation I: 20, 1
- thyroid hormone metabolism II (via conjugation and/or degradation): 20, 1
- melatonin degradation I: 20, 1
- nicotine degradation IV: 20, 1
- nicotine degradation V: 20, 1
- tRNA charging: 20, 24
- NAD/NADP-NADH/NADPH cytosolic interconversion (yeast): 19, 15
- guanosine ribonucleotides de novo biosynthesis: 19, 4
- guanine and guanosine salvage II: 19, 7
- ethanol degradation I: 19, 11
- TCA cycle II (plants and fungi): 19, 20
- gluconeogenesis III: 19, 13
- L-methionine biosynthesis II (plants): 19, 7
- 4-ethylphenol degradation (anaerobic): 19, 4
- fatty acid beta-oxidation (peroxisome, yeast): 19, 4
- 10-trans-heptadecenoyl-CoA degradation (MFE-dependent, yeast): 19, 4
- 2-arachidonoylglycerol biosynthesis: 19, 1
- aerobic respiration III (alternative oxidase pathway): 19, 26
- L-isoleucine biosynthesis IV: 18, 13
- L-methionine degradation III: 18, 15
- pyruvate fermentation to ethanol II: 18, 15
- guanine and guanosine salvage: 18, 6
- Entner-Doudoroff pathway II (non-phosphorylative): 18, 9
- anaerobic energy metabolism (invertebrates, cytosol): 18, 10
- reductive TCA cycle II: 18, 19
- pentose phosphate pathway (non-oxidative branch) II: 18, 7
- folate transformations II: 18, 12
- L-isoleucine biosynthesis II: 17, 14
- firefly bioluminescence: 17, 4
- NAD salvage pathway III (to nicotinamide riboside): 17, 6
- UTP and CTP de novo biosynthesis: 17, 4
- guanosine deoxyribonucleotides de novo biosynthesis I: 17, 5
- adenosine deoxyribonucleotides de novo biosynthesis: 17, 5
- purine nucleobases degradation II (anaerobic): 17, 17
- phenylethanol biosynthesis: 17, 8
- acetaldehyde biosynthesis I: 17, 8
- salidroside biosynthesis: 17, 8
- muropeptide degradation: 17, 3
- N10-formyl-tetrahydrofolate biosynthesis: 17, 12
- palmitoleate biosynthesis III (cyanobacteria): 17, 1
- linamarin degradation: 16, 2
- lotaustralin degradation: 16, 2
- cellulose degradation II (fungi): 16, 2
- linustatin bioactivation: 16, 2
- neolinustatin bioactivation: 16, 2
- ppGpp biosynthesis: 16, 6
- purine deoxyribonucleosides salvage: 16, 5
- glycogen biosynthesis III (from alpha-maltose 1-phosphate): 16, 5
- purine ribonucleosides degradation: 16, 6
- alpha-tomatine degradation: 15, 1
- coumarin biosynthesis (via 2-coumarate): 15, 1
- pyrimidine deoxyribonucleotides dephosphorylation: 15, 4
- pyrimidine deoxyribonucleotide phosphorylation: 15, 4
- adenine and adenosine salvage I: 15, 6
- seleno-amino acid biosynthesis (plants): 15, 9
- starch biosynthesis: 15, 7
- adenine and adenosine salvage V: 15, 5
- phytate degradation I: 15, 4
- oleate biosynthesis II (animals and fungi): 15, 2
- NADH to cytochrome bd oxidase electron transfer I: 15, 25
- phosphatidate metabolism, as a signaling molecule: 15, 2
- peptidoglycan recycling II: 14, 3
- succinate to cytochrome c oxidase via plastocyanin: 14, 23
- Fe(II) oxidation: 14, 23
- EXC-STARCH-N27: 14, 64
- CMP phosphorylation: 14, 3
- (S)-lactate fermentation to propanoate, acetate and hydrogen: 14, 19
- hypoglycin biosynthesis: 14, 5
- PEPTIDOGLYCANSYN-PWY2: 14, 11
- D-galactose degradation I (Leloir pathway): 14, 6
- 4-hydroxybenzoate biosynthesis I (eukaryotes): 14, 10
- lactose degradation II: 14, 2
- xyloglucan degradation II (exoglucanase): 14, 2
- ubiquinol-8 biosynthesis (eukaryotic): 14, 4
- ubiquinol-10 biosynthesis (eukaryotic): 14, 3
- starch degradation I: 13, 3
- NAD phosphorylation and dephosphorylation: 13, 10
- C4 photosynthetic carbon assimilation cycle, NAD-ME type: 13, 10
- C4 photosynthetic carbon assimilation cycle, PEPCK type: 13, 10
- 2-oxoglutarate decarboxylation to succinyl-CoA: 13, 10
- pyridoxal 5'-phosphate biosynthesis I: 13, 11
- sucrose degradation II (sucrose synthase): 13, 7
- UDP-N-acetyl-D-galactosamine biosynthesis II: 13, 7
- glyoxylate cycle: 13, 8
- glutathione degradation (DUG pathway-yeast): 13, 3
- L-phenylalanine degradation VI (Stickland reaction): 13, 4
- pentose phosphate pathway (non-oxidative branch): 13, 7
- LNT-DEGRADATION: 13, 17
- methylerythritol phosphate pathway I: 13, 8
- methylerythritol phosphate pathway II: 13, 8
- xanthine and xanthosine salvage: 13, 6
- purine deoxyribonucleosides degradation II: 13, 4
- purine deoxyribonucleosides degradation I: 13, 4
- nucleoside and nucleotide degradation (archaea): 13, 4
- 1,4-dichlorobenzene degradation: 13, 7
- 3,5-dichlorocatechol degradation: 13, 7
- 4-chlorocatechol degradation: 13, 7
- 3-chlorocatechol degradation I (ortho): 13, 7
- 4,5-dichlorocatechol degradation: 13, 7
- 3,4,6-trichlorocatechol degradation: 13, 7
- 3-chlorocatechol degradation II (ortho): 13, 7
- ubiquinol-6 biosynthesis from 4-hydroxybenzoate (eukaryotic): 13, 3
- ubiquinol-9 biosynthesis (eukaryotic): 13, 3
- ubiquinol-7 biosynthesis (eukaryotic): 13, 3
- ubiquinol-6 biosynthesis from 4-aminobenzoate (yeast): 13, 3
- NADH to cytochrome bo oxidase electron transfer I: 13, 21
- UTP and CTP dephosphorylation II: 12, 59
- pyridoxal 5'-phosphate salvage II (plants): 12, 6
- 2-oxoisovalerate decarboxylation to isobutanoyl-CoA: 12, 11
- L-citrulline biosynthesis: 12, 19
- UMP biosynthesis I: 12, 11
- UDP-N-acetyl-D-glucosamine biosynthesis II: 12, 6
- formaldehyde assimilation I (serine pathway): 12, 15
- leukotriene biosynthesis: 12, 1
- L-tyrosine degradation V (Stickland reaction): 12, 4
- PWY-8017-2: 12, 4
- sucrose degradation IV (sucrose phosphorylase): 12, 5
- folate transformations I: 12, 7
- starch degradation V: 12, 6
- glycerophosphodiester degradation: 12, 5
- salinosporamide A biosynthesis: 12, 5
- fluoroacetate and fluorothreonine biosynthesis: 12, 8
- pyrimidine deoxyribonucleosides degradation: 12, 5
- bile acid biosynthesis, neutral pathway: 12, 3
- ubiquinol-7 biosynthesis (prokaryotic): 12, 3
- ubiquinol-9 biosynthesis (prokaryotic): 12, 3
- ubiquinol-10 biosynthesis (prokaryotic): 12, 3
- ubiquinol-8 biosynthesis (prokaryotic): 12, 3
- fatty acid biosynthesis initiation I: 12, 11
- glycerol-3-phosphate to fumarate electron transfer: 12, 8
- pyruvate decarboxylation to acetyl CoA: 11, 16
- flavin biosynthesis III (fungi): 11, 8
- NAD salvage pathway I (PNC VI cycle): 11, 9
- 4-amino-2-methyl-5-diphosphomethylpyrimidine biosynthesis II: 11, 7
- pyrimidine deoxyribonucleosides salvage: 11, 3
- L-arginine biosynthesis III (via N-acetyl-L-citrulline): 11, 15
- sucrose degradation III (sucrose invertase): 11, 5
- L-phenylalanine degradation IV (mammalian, via side chain): 11, 10
- uracil degradation I (reductive): 11, 8
- thymine degradation: 11, 8
- D-galacturonate degradation I: 11, 7
- L-histidine biosynthesis: 11, 8
- L-ascorbate biosynthesis VI (engineered pathway): 11, 2
- arsenic detoxification (mammals): 11, 3
- backdoor pathway of androgen biosynthesis: 11, 5
- flavin biosynthesis II (archaea): 10, 9
- flavin biosynthesis I (bacteria and plants): 10, 8
- PWY1YI0-6: 10, 19
- S-adenosyl-L-methionine salvage I: 10, 5
- PWY-6151-GS: 10, 5
- SO4ASSIM-PWY2: 10, 7
- adenine salvage: 10, 4
- glycine biosynthesis II: 10, 10
- glycine cleavage: 10, 10
- gallate degradation III (anaerobic): 10, 10
- L-arginine biosynthesis II (acetyl cycle): 10, 16
- UDP-N-acetylmuramoyl-pentapeptide biosynthesis II (lysine-containing): 10, 9
- UDP-N-acetylmuramoyl-pentapeptide biosynthesis I (meso-diaminopimelate containing): 10, 9
- incomplete reductive TCA cycle: 10, 14
- PWY-8086-GS: 10, 13
- L-lysine biosynthesis I: 10, 12
- PWY-8187: 10, 6
- PWY66-429: 10, 12
- glucosylglycerol biosynthesis: 10, 5
- tetrahydrofolate biosynthesis: 10, 7
- dTMP de novo biosynthesis (mitochondrial): 10, 7
- glycogen biosynthesis I (from ADP-D-Glucose): 10, 5
- L-leucine biosynthesis: 10, 5
- pentose phosphate pathway (partial): 10, 4
- glucose degradation (oxidative): 10, 2
- peptidoglycan maturation (meso-diaminopimelate containing): 10, 4
- NAD de novo biosynthesis I (from aspartate): 9, 7
- L-proline biosynthesis I: 9, 4
- L-Ndelta-acetylornithine biosynthesis: 9, 11
- 4-aminobutanoate degradation V: 9, 7
- L-glutamate degradation XI (reductive Stickland reaction): 9, 6
- L-arginine degradation I (arginase pathway): 9, 8
- L-arginine biosynthesis IV (archaebacteria): 9, 15
- trehalose degradation V: 9, 5
- UDP-N-acetyl-D-glucosamine biosynthesis I: 9, 4
- photorespiration: 9, 8
- L-arginine degradation VI (arginase 2 pathway): 9, 3
- L-tryptophan degradation IV (via indole-3-lactate): 9, 4
- trehalose biosynthesis I: 9, 2
- beta-alanine biosynthesis II: 9, 6
- starch degradation III: 9, 5
- inosine-5'-phosphate biosynthesis I: 9, 5
- allopregnanolone biosynthesis: 9, 1
- di-trans,poly-cis-undecaprenyl phosphate biosynthesis: 9, 3
- nitrate reduction X (dissimilatory, periplasmic): 9, 6
- vitamin K-epoxide cycle: 9, 17
- MQL6-NADH-OXIDO: 9, 17
- starch degradation II: 9, 4
- pyruvate fermentation to (R)-acetoin I: 8, 8
- pyruvate fermentation to (S)-acetoin: 8, 8
- chitin degradation II (Vibrio): 8, 1
- chitin degradation III (Serratia): 8, 1
- aerobic respiration II (cytochrome c) (yeast): 8, 26
- poly(ribitol phosphate) wall teichoic acid biosynthesis I (B. subtilis): 8, 60
- poly(ribitol phosphate) wall teichoic acid biosynthesis II (S. aureus): 8, 60
- poly(glycerol phosphate) wall teichoic acid biosynthesis: 8, 60
- NAD phosphorylation and transhydrogenation: 8, 4
- pyridoxal 5'-phosphate salvage I: 8, 4
- L-proline degradation I: 8, 8
- UMP biosynthesis II: 8, 11
- UMP biosynthesis III: 8, 10
- GDP-glucose biosynthesis: 8, 4
- heme b biosynthesis I (aerobic): 8, 4
- purine nucleobases degradation I (anaerobic): 8, 9
- L-aspartate degradation II: 8, 5
- L-asparagine degradation III (mammalian): 8, 5
- L-glutamate degradation II: 8, 6
- sulfolactate degradation III: 8, 5
- coenzyme M biosynthesis II: 8, 5
- 2-methylcitrate cycle I: 8, 7
- 6-hydroxymethyl-dihydropterin diphosphate biosynthesis I: 8, 3
- L-lysine biosynthesis II: 8, 8
- L-lysine biosynthesis VI: 8, 8
- felinine and 3-methyl-3-sulfanylbutan-1-ol biosynthesis: 8, 5
- UDP-N-acetylmuramoyl-pentapeptide biosynthesis III (meso-diaminopimelate containing): 8, 7
- L-proline biosynthesis III: 8, 3
- TRPSYN-PWY2: 8, 7
- rosmarinic acid biosynthesis I: 8, 5
- mannitol cycle: 8, 9
- chitin derivatives degradation: 8, 7
- GDP-mannose biosynthesis: 8, 4
- formaldehyde oxidation I: 8, 3
- glycerol-3-phosphate shuttle: 8, 5
- glycerol degradation I: 8, 5
- 4-deoxy-L-threo-hex-4-enopyranuronate degradation: 8, 6
- inosine-5'-phosphate biosynthesis III: 8, 5
- 1,3-dimethylbenzene degradation to 3-methylbenzoate: 8, 9
- 1,4-dimethylbenzene degradation to 4-methylbenzoate: 8, 9
- 3-chlorotoluene degradation II: 8, 9
- salicortin biosynthesis: 8, 9
- salicin biosynthesis: 8, 9
- toluene degradation to benzoate: 8, 9
- beta-D-glucuronide and D-glucuronate degradation: 8, 2
- 2-carboxy-1,4-naphthoquinol biosynthesis: 8, 7
- bile acids epimerization: 8, 2
- nitrate reduction IX (dissimilatory): 8, 12
- succinate to cytochrome bd oxidase electron transfer: 8, 9
- (aminomethyl)phosphonate degradation: 7, 5
- glyphosate degradation III: 7, 5
- pyruvate fermentation to (R)-acetoin II: 7, 7
- NAD salvage pathway II (PNC IV cycle): 7, 8
- NAD salvage pathway V (PNC V cycle): 7, 5
- 5'-deoxyadenosine degradation II: 7, 2
- methylglyoxal degradation VI: 7, 22
- L-ornithine biosynthesis II: 7, 8
- ethylene biosynthesis II (microbes): 7, 7
- D-galactose detoxification: 7, 3
- trehalose degradation IV: 7, 4
- D-xylose degradation I: 7, 2
- pyruvate fermentation to propanoate I: 7, 9
- L-aspartate degradation I: 7, 4
- L-aspartate biosynthesis: 7, 4
- (R)-cysteate degradation: 7, 4
- 2-methylcitrate cycle II: 7, 6
- 6-hydroxymethyl-dihydropterin diphosphate biosynthesis IV (Plasmodium): 7, 2
- THRBIOSYN-GS: 7, 5
- PWY1ZNC-1: 7, 5
- L-ascorbate degradation II (bacterial, aerobic): 7, 8
- L-tryptophan biosynthesis: 7, 7
- 3-hydroxypropanoate cycle: 7, 8
- glyoxylate assimilation: 7, 8
- 1,5-anhydrofructose degradation: 7, 4
- glucosinolate biosynthesis from homomethionine: 7, 4
- glucosinolate biosynthesis from phenylalanine: 7, 4
- glucosinolate biosynthesis from tryptophan: 7, 4
- glucosinolate biosynthesis from tyrosine: 7, 4
- glucosinolate biosynthesis from dihomomethionine: 7, 4
- glucosinolate biosynthesis from trihomomethionine: 7, 4
- glucosinolate biosynthesis from tetrahomomethionine: 7, 4
- glucosinolate biosynthesis from pentahomomethionine: 7, 4
- glucosinolate biosynthesis from hexahomomethionine: 7, 4
- sucrose degradation V (sucrose alpha-glucosidase): 7, 4
- folate polyglutamylation: 7, 2
- LWP-GS: 7, 5
- D-fructuronate degradation: 7, 10
- L-leucine degradation I: 7, 5
- succinate fermentation to butanoate: 7, 6
- myo-inositol biosynthesis: 7, 1
- D-myo-inositol (1,4,5)-trisphosphate degradation: 7, 1
- phosphopantothenate biosynthesis I: 7, 4
- mandelate degradation I: 7, 9
- D-arabinose degradation I: 7, 9
- L-ascorbate biosynthesis IV (animals, D-glucuronate pathway): 7, 1
- PWY-8142: 7, 1
- L-arabinose degradation I: 7, 5
- D-glucarate degradation I: 7, 10
- L-rhamnose degradation I: 7, 3
- N-acetylneuraminate and N-acetylmannosamine degradation I: 7, 3
- phenylpropanoid biosynthesis: 7, 2
- methylsalicylate degradation: 7, 1
- methyl indole-3-acetate interconversion: 7, 1
- retinol biosynthesis: 7, 1
- 3,8-divinyl-chlorophyllide a biosynthesis I (aerobic, light-dependent): 7, 3
- 3,8-divinyl-chlorophyllide a biosynthesis III (aerobic, light independent): 7, 3
- phytate degradation II: 7, 3
- D-myo-inositol (1,3,4)-trisphosphate biosynthesis: 7, 3
- adenosylcobinamide-GDP salvage from cobinamide I: 7, 2
- THIAZOLE-SYN-GS1: 7, 7
- BAI-PWY: 7, 3
- glycerol-3-phosphate to cytochrome bo oxidase electron transfer: 7, 4
- glycerol-3-phosphate to hydrogen peroxide electron transport: 7, 4
- trehalose degradation II (cytosolic): 6, 4
- tetrapyrrole biosynthesis I (from glutamate): 6, 6
- PWY-8148: 6, 1
- reductive acetyl coenzyme A pathway I (homoacetogenic bacteria): 6, 3
- adenine and adenosine salvage II: 6, 6
- autoinducer AI-2 biosynthesis I: 6, 2
- autoinducer AI-2 biosynthesis II (Vibrio): 6, 2
- methylglyoxal degradation V: 6, 10
- chitin degradation to ethanol: 6, 6
- glycine betaine degradation I: 6, 6
- 2'-deoxy-alpha-D-ribose 1-phosphate degradation: 6, 6
- L-isoleucine biosynthesis V: 6, 3
- ethylmalonyl-CoA pathway: 6, 11
- nitrate reduction V (assimilatory): 6, 9
- L-ornithine biosynthesis I: 6, 7
- L-glutamate degradation IV: 6, 11
- UDP-alpha-D-glucose biosynthesis I: 6, 4
- drosopterin and aurodrosopterin biosynthesis: 6, 2
- L-lysine biosynthesis III: 6, 6
- L-lysine degradation X: 6, 18
- L-cysteine biosynthesis I: 6, 3
- seleno-amino acid detoxification and volatilization I: 6, 2
- L-phenylalanine biosynthesis I: 6, 4
- L-phenylalanine biosynthesis III (cytosolic, plants): 6, 3
- L-lysine degradation XI (mammalian): 6, 5
- UDP-N-acetyl-D-galactosamine biosynthesis III: 6, 2
- D-sorbitol biosynthesis I: 6, 2
- mannitol degradation II: 6, 5
- L-cysteine biosynthesis III (from L-homocysteine): 6, 4
- pentose phosphate pathway (oxidative branch) I: 6, 3
- 1,2-propanediol biosynthesis from lactate (engineered): 6, 6
- streptomycin biosynthesis: 6, 3
- glycerol degradation III: 6, 8
- 3,6-anhydro-alpha-L-galactopyranose degradation: 6, 5
- biotin-carboxyl carrier protein assembly: 6, 4
- IMPSYN-HIGH-HCO3: 6, 4
- lactose degradation III: 6, 2
- benzoate biosynthesis II (CoA-independent, non-beta-oxidative): 6, 8
- D-phenylglycine degradation: 6, 8
- ethylene glycol degradation: 6, 10
- rosmarinic acid biosynthesis II: 6, 6
- sorbitol biosynthesis II: 6, 1
- chorismate biosynthesis from 3-dehydroquinate: 6, 7
- D-galactarate degradation I: 6, 10
- trypanothione biosynthesis: 6, 2
- estradiol biosynthesis I (via estrone): 6, 2
- 2,5-xylenol and 3,5-xylenol degradation: 6, 8
- trehalose biosynthesis II: 6, 1
- trehalose biosynthesis III: 6, 1
- adenosylcobalamin biosynthesis from adenosylcobinamide-GDP I: 6, 3
- adeninyl adenosylcobamide biosynthesis from adenosylcobinamide-GDP: 6, 3
- 2-methyladeninyl adenosylcobamide biosynthesis from adenosylcobinamide-GDP: 6, 3
- 5-methoxy-6-methylbenzimidazolyl adenosylcobamide biosynthesis from adenosylcobinamide-GDP: 6, 3
- 5-methoxybenzimidazolyl adenosylcobamide biosynthesis from adenosylcobinamide-GDP: 6, 3
- 5-methylbenzimidazolyl adenosylcobamide biosynthesis from adenosylcobinamide-GDP: 6, 3
- 5-hydroxybenzimidazolyl adenosylcobamide biosynthesis from adenosylcobinamide-GDP: 6, 3
- benzimidazolyl adenosylcobamide biosynthesis from adenosylcobinamide-GDP: 6, 3
- lipid IVA biosynthesis: 6, 6
- lipid IVA biosynthesis (P. putida): 6, 6
- thiazole component of thiamine diphosphate biosynthesis II: 6, 6
- thiazole component of thiamine diphosphate biosynthesis I: 6, 7
- acyl-[acyl-carrier protein] thioesterase pathway: 6, 2
- palmitoleate biosynthesis II (plants and bacteria): 6, 2
- mycobacterial sulfolipid biosynthesis: 6, 2
- succinate to cytochrome bo oxidase electron transfer: 6, 5
- trehalose degradation VI (periplasmic): 5, 3
- glutathione-peroxide redox reactions: 5, 2
- phosphate acquisition: 5, 6
- adenosine ribonucleotides de novo biosynthesis: 5, 3
- coenzyme A biosynthesis I (prokaryotic): 5, 3
- NAD biosynthesis from 2-amino-3-carboxymuconate semialdehyde: 5, 4
- L-threonine degradation V: 5, 7
- L-lysine fermentation to acetate and butanoate: 5, 11
- mevalonate pathway II (archaea): 5, 6
- isoprene biosynthesis II (engineered): 5, 6
- mevalonate pathway III (archaea): 5, 6
- mevalonate pathway IV (archaea): 5, 6
- mevalonate pathway I: 5, 6
- PWY-8188: 5, 4
- trehalose degradation I (low osmolarity): 5, 3
- heme b biosynthesis V (aerobic): 5, 3
- nicotine biosynthesis: 5, 4
- L-arginine degradation II (AST pathway): 5, 6
- tetrahydromonapterin biosynthesis: 5, 1
- erythro-tetrahydrobiopterin biosynthesis I: 5, 1
- preQ0 biosynthesis: 5, 1
- threo-tetrahydrobiopterin biosynthesis: 5, 1
- toxoflavin biosynthesis: 5, 4
- L-lysine degradation I: 5, 17
- L-arabinose degradation IV: 5, 4
- L-serine biosynthesis I: 5, 3
- luteolin triglucuronide degradation: 5, 2
- acrylate degradation: 5, 4
- propanoyl-CoA degradation II: 5, 4
- L-lysine biosynthesis IV: 5, 2
- L-lysine biosynthesis V: 5, 2
- 4-aminobutanoate degradation III: 5, 9
- D-sorbitol degradation I: 5, 3
- nitrate reduction I (denitrification): 5, 10
- nitrate reduction VII (denitrification): 5, 10
- chitobiose degradation: 5, 4
- putrescine degradation I: 5, 11
- putrescine degradation IV: 5, 11
- acrylate degradation II: 5, 5
- CDP-6-deoxy-D-gulose biosynthesis: 5, 2
- pyrimidine ribonucleosides salvage III: 5, 3
- diethylphosphate degradation: 5, 6
- Entner-Doudoroff shunt: 5, 3
- N-acetyl-D-galactosamine degradation: 5, 10
- D-galactosamine and N-acetyl-D-galactosamine degradation: 5, 10
- 5-aminoimidazole ribonucleotide biosynthesis I: 5, 4
- pyrimidine ribonucleosides salvage II: 5, 3
- inosine-5'-phosphate biosynthesis II: 5, 3
- spermine and spermidine degradation I: 5, 1
- PHLOROGLUCINOL-DEG-PWY: 5, 4
- 5'-deoxyadenosine degradation I: 5, 2
- 4-nitrotoluene degradation I: 5, 8
- p-cymene degradation to p-cumate: 5, 8
- (-)-dehydrodiconiferyl alcohol degradation: 5, 8
- pectin degradation II: 5, 2
- 2-deoxy-D-glucose 6-phosphate degradation: 5, 3
- L-idonate degradation: 5, 3
- L-phenylalanine degradation V: 5, 1
- tetrahydropteridine recycling: 5, 1
- testosterone and androsterone degradation to androstendione: 5, 5
- quinate degradation II: 5, 3
- pyrimidine ribonucleosides degradation: 5, 3
- allantoin degradation to ureidoglycolate II (ammonia producing): 5, 2
- m-cresol degradation: 5, 6
- siroheme biosynthesis: 5, 1
- 4-nitrophenol degradation I: 5, 7
- pinoresinol degradation: 5, 6
- cob(II)yrinate a,c-diamide biosynthesis II (late cobalt incorporation): 5, 2
- thiamine salvage IV (yeast): 5, 3
- thiamine formation from pyrithiamine and oxythiamine (yeast): 5, 3
- fatty acid beta-oxidation III (unsaturated, odd number): 5, 2
- fatty acid beta-oxidation V (unsaturated, odd number, di-isomerase-dependent): 5, 2
- oleate beta-oxidation (isomerase-dependent, yeast): 5, 2
- oleate beta-oxidation (thioesterase-dependent, yeast): 5, 2
- oleate beta-oxidation (reductase-dependent, yeast): 5, 2
- ADP-L-glycero-beta-D-manno-heptose biosynthesis: 5, 5
- adenosylcobinamide-GDP biosynthesis from cobyrinate a,c-diamide: 5, 2
- adenosylcobinamideGDP salvage from cobinamide II: 5, 2
- nitrate reduction IV (dissimilatory): 5, 3
- menaquinol-7 biosynthesis: 5, 2
- menaquinol-10 biosynthesis: 5, 2
- menaquinol-11 biosynthesis: 5, 2
- menaquinol-12 biosynthesis: 5, 2
- menaquinol-13 biosynthesis: 5, 2
- bile acid 7alpha-dehydroxylation: 5, 2
- bile acid 7beta-dehydroxylation: 5, 2
- hydrogen production III: 5, 3
- hydrogen production VI: 5, 3
- hydrogen production VIII: 5, 3
- lipid A-core biosynthesis (E. coli K-12): 5, 5
- cyclopropane fatty acid (CFA) biosynthesis: 5, 1
- sterculate biosynthesis: 5, 1
- NADH to fumarate electron transfer: 5, 4
- hydrogen to fumarate electron transfer: 5, 4
- superoxide radicals degradation: 4, 3
- PWY2: 4, 1
- glycolate and glyoxylate degradation I: 4, 11
- choline degradation II: 4, 1
- PWY1: 4, 2
- NAD salvage pathway IV (from nicotinamide riboside): 4, 2